Pantothenate and CoA biosynthesis - Novosphingobium sp. THN1
KEGG pathway not00770
Organism: Novosphingobium sp. THN1 (Prokaryotes > Bacteria > Alphaproteobacteria > Novosphingobium)
Derived from the reference map by orthology, which does not show that the pathway is active here.
Only part of this genome's gene assignments is listed here.
Class: Metabolism > Metabolism of cofactors and vitamins

Coenzyme A biosynthesis, pantothenate => CoA (module M00120, complete in this genome)
1. Pantothenate => D-4'-Phosphopantothenate. ATP + Pantothenate <=> ADP + D-4'-Phosphopantothenate (R03018, EC 2.7.1.33). Catalysed by type III pantothenate kinase: C7W88_14405.
2. D-4'-Phosphopantothenate => (R)-4'-Phosphopantothenoyl-L-cysteine. CTP + D-4'-Phosphopantothenate + L-Cysteine <=> CMP + Diphosphate + (R)-4'-Phosphopantothenoyl-L-cysteine (R04231, EC 6.3.2.5). Catalysed by phosphopantothenoylcysteine decarboxylase / phosphopantothenate---cysteine ligase: coaBC (C7W88_07250).
3. (R)-4'-Phosphopantothenoyl-L-cysteine => Pantetheine 4'-phosphate. (R)-4'-Phosphopantothenoyl-L-cysteine <=> Pantetheine 4'-phosphate + CO2 (R03269, EC 4.1.1.36). Catalysed by phosphopantothenoylcysteine decarboxylase / phosphopantothenate---cysteine ligase: coaBC.
4. Pantetheine 4'-phosphate <=> Dephospho-CoA. ATP + Pantetheine 4'-phosphate <=> Diphosphate + Dephospho-CoA (R03035, EC 2.7.7.3). Catalysed by pantetheine-phosphate adenylyltransferase: C7W88_14230.
5. Dephospho-CoA => CoA. ATP + Dephospho-CoA <=> ADP + CoA (R00130, EC 2.7.1.24). Catalysed by dephospho-CoA kinase: C7W88_05560.

Pantothenate biosynthesis, valine/L-aspartate => pantothenate (module M00119, partly present)
1. L-Valine <=> 3-Methyl-2-oxobutanoic acid. L-Valine + 2-Oxoglutarate <=> 3-Methyl-2-oxobutanoic acid + L-Glutamate (R01214, EC 2.6.1.42). Catalysed by branched-chain amino acid aminotransferase: C7W88_03310.
2. 3-Methyl-2-oxobutanoic acid => 2-Dehydropantoate. 5,10-Methylenetetrahydrofolate + 3-Methyl-2-oxobutanoic acid + H2O <=> Tetrahydrofolate + 2-Dehydropantoate (R01226, EC 2.1.2.11). Catalysed by 3-methyl-2-oxobutanoate hydroxymethyltransferase: panB (C7W88_13550).
3. 2-Dehydropantoate <=> (R)-Pantoate. (R)-Pantoate + NADP+ <=> 2-Dehydropantoate + NADPH + H+ (R02472, EC 1.1.1.169). Catalysed by 2-dehydropantoate 2-reductase: C7W88_11100.
4. New starting compound: L-Aspartate => beta-Alanine. Reaction R00489.
5. (R)-Pantoate + beta-Alanine => Pantothenate. ATP + (R)-Pantoate + beta-Alanine <=> AMP + Diphosphate + Pantothenate (R02473, EC 6.3.2.1). Catalysed by pantoate--beta-alanine ligase: C7W88_06205.

Further reactions
* 3-Aminopropanal => beta-Alanine. 3-Aminopropanal + NAD+ + H2O <=> beta-Alanine + NADH + H+ (R00904, EC 1.2.1.3). Catalysed by aldehyde dehydrogenase (NAD+): C7W88_02945, C7W88_09635, C7W88_15340, C7W88_20095.
* Pantetheine 4'-phosphate <=> Dephospho-CoA. Dephospho-CoA + H2O <=> Pantetheine 4'-phosphate + AMP (R03036, EC 3.6.1.9). Catalysed by nucleoside triphosphate diphosphatase: C7W88_13345.
* CoA + Apo-[acyl-carrier protein] => Acyl-carrier protein + Adenosine 3',5'-bisphosphate. CoA + Apo-[acyl-carrier protein] <=> Adenosine 3',5'-bisphosphate + Acyl-carrier protein (R01625, EC 2.7.8.7). Catalysed by holo-[acyl-carrier protein] synthase: C7W88_01540.
* Pyruvate => (S)-2-Acetolactate. (S)-2-Acetolactate + CO2 <=> 2 Pyruvate (R00226, EC 2.2.1.6). Catalysed by acetolactate synthase I/II/III large subunit: C7W88_08065, ilvB (C7W88_14275), C7W88_14885, C7W88_18275; acetolactate synthase I/III small subunit: C7W88_14280.
* (S)-2-Acetolactate => (R)-2,3-Dihydroxy-3-methylbutanoate. (R)-2,3-Dihydroxy-3-methylbutanoate + NADP+ <=> (S)-2-Acetolactate + NADPH + H+ (R04439, EC 1.1.1.86). Catalysed by ketol-acid reductoisomerase: C7W88_14285.
* (R)-2,3-Dihydroxy-3-methylbutanoate => 3-Methyl-2-oxobutanoic acid. (R)-2,3-Dihydroxy-3-methylbutanoate <=> 3-Methyl-2-oxobutanoic acid + H2O (R04441, EC 4.2.1.9). Catalysed by dihydroxy-acid dehydratase: C7W88_11725.
* Pantetheine => Pantetheine 4'-phosphate. ATP + Pantetheine <=> ADP + Pantetheine 4'-phosphate (R02971, EC 2.7.1.33). Catalysed by type III pantothenate kinase: C7W88_14405.
* N-((R)-Pantothenoyl)-L-cysteine => (R)-4'-Phosphopantothenoyl-L-cysteine. ATP + N-((R)-Pantothenoyl)-L-cysteine <=> ADP + (R)-4'-Phosphopantothenoyl-L-cysteine (R04391, EC 2.7.1.33). Catalysed by type III pantothenate kinase: C7W88_14405.

Modules complete in this genome
* Valine/isoleucine biosynthesis, pyruvate => valine / 2-oxobutanoate => isoleucine (M00019)
* Coenzyme A biosynthesis, pantothenate => CoA (M00120)
